One subsystem of AGORA2 Facklamia hominis CCUG 36813, a genome-scale metabolic model of Facklamia hominis CCUG 36813, version 2.01: 8 reactions and 7 genes.

1. UDP-N-Acetylglucosamine Diphosphorylase, EC 2.7.7.23
   N-Acetyl-D-glucosamine 1-phosphate + proton + UTP => Diphosphate + UDP-N-acetyl-alpha-D-glucosamine(2-)  (cytosol)
   Genes: glmU [HMPREF9706_RS04765] and glmU [HMPREF9706_RS04765]

2. UDP-N-acetylglucosamine 2-epimerase, EC 5.1.3.14
   UDP-N-acetyl-alpha-D-glucosamine(2-) <=> UDP-N-acetyl-D-mannosamine  (cytosol)

3. beta-1,4-N-acetylmannosaminyltransferase, EC 2.4.1.187
   UDP-N-acetyl-D-mannosamine + Undecaprenyl diphospho N-acetyl-glucosamine <=> N-Acetyl-beta-D-mannosaminyl-1,4-N-acetyl-D- glucosaminyldiphosphoundecaprenol + proton + UDP  (cytosol)

4. UDP-N-Acetylglucosamine 4-Epimerase, EC 5.1.3.7
   UDP-N-acetyl-alpha-D-glucosamine(2-) <=> UDP-N-acetyl-D-galactosamine(2-)  (cytosol)
   Genes: galE [HMPREF9706_RS04255]

5. UDP-N-acetylglucosamine acyltransferase, EC 2.3.1.129
   (R)-3-Hydroxytetradecanoyl-[acyl-carrier protein] + UDP-N-acetyl-alpha-D-glucosamine(2-) <=> acyl carrier protein + UDP-3-O-(3-hydroxytetradecanoyl)-N-acetylglucosamine  (cytosol)
   Genes: acpP [HMPREF9706_RS00995]

6. UDP-N-acetylglucosamine 1-carboxyvinyltransferase (EC 2.5.1.7)
   Phosphoenolpyruvate + UDP-N-acetyl-alpha-D-glucosamine(2-) <=> hydrogenphosphate + UDP-N-acetyl-3-O-(1-carboxyvinyl)-D-glucosamine  (cytosol)
   Genes: HMPREF9706_RS04895 or murA [HMPREF9706_RS00450]

7. Glucosamine-6-Phosphate Deaminase, EC 3.5.99.6
   D-Glucosamine 6-phosphate + Water => D-Fructose 6-phosphate + Ammonium  (cytosol)
   Genes: HMPREF9706_RS05420

8. Glutamine-Fructose-6-Phosphate Transaminase, EC 2.6.1.16
   D-Fructose 6-phosphate + L-glutamine => D-Glucosamine 6-phosphate + L-glutamate  (cytosol)
   Genes: glmS [HMPREF9706_RS08330]

Genes: HMPREF9706_RS05420, glmS, galE, acpP, HMPREF9706_RS04895, murA, glmU

Subsystem: Aminosugar metabolism